Nucleotide Metabolism in an organism or community that the file does not name
Subsystem of SRR9275142.asm1 (Gibbons-Lab/2021_microbiome_course_data), a genome-scale metabolic model of an organism or community that the file does not name. It holds 14 reactions and 14 genes.
The model file names no subsystems; reactions are grouped by the subsystem or pathway that their identifiers have in BiGG, VMH, KEGG or MetaCyc, so a group may be only a fragment of its pathway.

1. Adenylate kinase (Inorganic triphosphate) (ADK2), EC 2.7.4.3
   AMP + Inorganic triphosphate <-> ADP + Diphosphate  (cytosol)
   Genes: k141_34_71
   MetaNetX MNXR95451

2. Adenylate kinase (Inorganic triphosphate) (ADK2_1)
   AMP + Inorganic triphosphate <-> ADP + Diphosphate  (cytosol)
   Genes: k141_34_71

3. ADPribose diphosphatase (ADPRDP_1)
   ADPribose + H2O -> AMP + Alpha-D-Ribose 5-phosphate + 2 H+  (cytosol)
   Genes: k141_16_28

4. NCAIR synthetase and NCAIR mutase (AIRC4)
   5-amino-1-(5-phospho-D-ribosyl)imidazole + ATP + Bicarbonate -> 5-amino-1-(5-phospho-D-ribosyl)imidazole-4-carboxylate + ADP + H+ + Phosphate  (cytosol)
   Genes: k141_21_42 and k141_21_43

5. Aspartate carbamoyltransferase (ASPCT_2)
   L-Aspartate + Carbamoyl phosphate -> N-Carbamoyl-L-aspartate + H+ + Phosphate  (cytosol)
   Genes: k141_36_5

6. ATP pyridoxal 5'-phosphotransferase (ATPX5P)
   ATP + Pyridoxamine -> ADP + Pyridoxamine 5'-phosphate + H+  (cytosol)
   Genes: k141_13_10

7. CTP synthase  NH3 (CTPS1), EC 6.3.4.2
   ATP + Ammonium + UTP -> ADP + CTP + 2 H+ + Phosphate  (cytosol)
   Genes: k141_38_48
   Rhea 16597, 16598; KEGG R00571; MetaNetX MNXR96944

8. Cytidylate kinase (dCMP,dGTP) (CYTK11_1)
   Cytidine + DGTP <-> CMP + DGDP + H+  (cytosol)

9. Dihydoorotic acid dehydrogenase NAD (DHORD6)
   (S)-Dihydroorotate + Nicotinamide adenine dinucleotide -> H+ + Nicotinamide adenine dinucleotide - reduced + Orotate  (cytosol)
   Genes: k141_36_10 and k141_36_9

10. Glutamyl-tRNA synthetase (GLUTRS_3)
   ATP + L-Glutamate + TRNA (Glu) -> AMP + L-Glutamyl-tRNA(Glu) + Diphosphate  (cytosol)
   Genes: k141_38_130

11. 5-Methylcytosine aminohydrolase (MCSNAH), EC 3.5.4.1
   5-Methylcytosine + H2O + H+ -> Ammonium + Thymine  (cytosol)
   Genes: k141_33_10 or k141_39_23
   Rhea 30759, 30760; KEGG R01411; MetaNetX MNXR101425

12. NAD kinase dTTP (NADKd)
   DTTP + Nicotinamide adenine dinucleotide <-> DTDP + Nicotinamide adenine dinucleotide phosphate + H+  (cytosol)
   Genes: k141_21_129

13. Purine-nucleoside phosphorylase (Xanthosine) (PUNP7_1)
   Phosphate + Xanthosine <-> Alpha-D-Ribose 1-phosphate + Xanthine  (cytosol)

14. ITP cytidine 5'-phosphotransferase (UUPP)
   Cytidine + ITP -> CMP + IDP + H+  (cytosol)
   Genes: k141_36_77